AGORA2 Bacillus thuringiensis HD 771: Ubiquinone and other terpenoid-quinone biosynthesis
Organism: Bacillus thuringiensis HD 771
21 reactions and 12 genes.

1. S-adenosylmethione:2-demthylmenaquinole methyltransferase (menaquinone 8) (AMMQLT8), EC 2.1.1.163
   2-Demethylmenaquinol 8 + S-Adenosyl-L-methionine → S-Adenosyl-L-homocysteine + H+ + Menaquinol 8  (cytosol)

2. 2-heptaprenyl-1,4-naphthoquinone methyltransferase (EC 2.1.1.163) (PHYQS), EC 2.1.1.-
   S-Adenosyl-L-methionine + Demethylphylloquinone ⇌ S-Adenosyl-L-homocysteine + H+ + phylloquinone  (cytosol)
   Genes: BTG_RS02605 or BTG_RS02610 or BTG_RS17520

3. Chorismate pyruvate lyase (CHRPL), EC 4.1.3.40
   chorismate → 4-hydroxybenzoate + Pyruvate  (cytosol)

4. Hydroxybenzoate octaprenyltransferase (HBZOPT), EC 2.5.1.39
   4-hydroxybenzoate + all-trans-Octaprenyl diphosphate → 3-Octaprenyl-4-hydroxybenzoate + Diphosphate  (cytosol)

5. Octaprenyl-hydroxybenzoate decarboxylase (OPHBDC), EC 4.1.1.-
   3-Octaprenyl-4-hydroxybenzoate + H+ → 2-Octaprenylphenol + CO2  (cytosol)

6. 2-Octaprenylphenol hydroxylase (anaerobic) (OPHHX3)
   2-Octaprenylphenol + 2 ATP + 3 H2O + NAD+ → 2-Octaprenyl-6-hydroxyphenol + 2 ADP + 3 H+ + NADH + 2 phosphate  (cytosol)

7. 2-octaprenyl-6-hydroxyphenol methylase (OHPHM), EC 2.1.1.222, 2.1.1.64
   2-Octaprenyl-6-hydroxyphenol + S-Adenosyl-L-methionine → 2-Octaprenyl-6-methoxyphenol + S-Adenosyl-L-homocysteine + H+  (cytosol)

8. 2-octaprenyl-6-methoxyphenol hydroxylase (anaerobic) (OMPHHX3), EC 1.14.13.-
   2-Octaprenyl-6-methoxyphenol + 2 ATP + 3 H2O + NAD+ → 2-Octaprenyl-6-methoxy-1,4-benzoquinol + 2 ADP + 3 H+ + NADH + 2 phosphate  (cytosol)

9. 2-Octaprenyl-6-methoxy-benzoquinol methylase (OMBZLM), EC 2.1.1.201
   2-Octaprenyl-6-methoxy-1,4-benzoquinol + S-Adenosyl-L-methionine → 2-Octaprenyl-3-methyl-6-methoxy- 1,4-benzoquinol + S-Adenosyl-L-homocysteine + H+  (cytosol)

10. 2-Octaprenyl-3-methyl-6-methoxy-1,4-benzoquinol hydroxylase (anaerobic) (OMMBLHX3), EC 1.14.13.-
   2-Octaprenyl-3-methyl-6-methoxy- 1,4-benzoquinol + 2 ATP + 3 H2O + NAD+ → 2-Octaprenyl-3-methyl-5-hydroxy-6-methoxy-1,4-benzoquinol + 2 ADP + 3 H+ + NADH + 2 phosphate  (cytosol)

11. 3-Dimethylubiquinonol 3-methyltransferase (DMQMT), EC 2.1.1.64
   2-Octaprenyl-3-methyl-5-hydroxy-6-methoxy-1,4-benzoquinol + S-Adenosyl-L-methionine → S-Adenosyl-L-homocysteine + H+ + Ubiquinol-8  (cytosol)

12. isochorismate synthase (ICHORS), EC 5.4.99.6
   chorismate ⇌ Isochorismate  (cytosol)
   Genes: 1218175.3.4927.peg

13. 2-succinyl-5-enolpyruvyl-6-hydroxy-3-cyclohexene-1-carboxylic-acid synthase (SEPHCHS), EC 2.2.1.9
   2-Oxoglutarate + H+ + Isochorismate → 2-Succinyl-5-enolpyruvyl-6-hydroxy-3-cyclohexene-1-carboxylate + CO2  (cytosol)
   Genes: 1218175.3.4928.peg

14. 2-succinyl-6-hydroxy-2,4-cyclohexadiene-1-carboxylate synthase (SHCHCS3), EC 4.2.99.20
   2-Succinyl-5-enolpyruvyl-6-hydroxy-3-cyclohexene-1-carboxylate → 2-Succinyl-6-hydroxy-2,4-cyclohexadiene-1-carboxylate + Pyruvate  (cytosol)
   Genes: 1218175.3.4929.peg

15. O-succinylbenzoate-CoA synthase (SUCBZS), EC 4.2.1.-
   2-Succinyl-6-hydroxy-2,4-cyclohexadiene-1-carboxylate → H2O + o-Succinylbenzoate  (cytosol)
   Genes: 1218175.3.4933.peg

16. o-succinylbenzoate-CoA ligase (SUCBZL), EC 6.2.1.26
   ATP + CoA + o-Succinylbenzoate → AMP + Diphosphate + O-Succinylbenzoyl-CoA  (cytosol)
   Genes: 1218175.3.4932.peg

17. 1,4-dihydroxy-2-naphthoyl-CoA synthase (DHNAS)
   H+ + O-Succinylbenzoyl-CoA → 1,4-Dihydroxy-2-naphthoyl-CoA + H2O  (cytosol)
   Genes: BTG_RS24265

18. 1,4-dihydroxy-2-naphthoyl-CoA hydrolase (NCOAH)
   1,4-Dihydroxy-2-naphthoyl-CoA + H2O → CoA + 1,4-Dihydroxy-2-naphthoate + H+  (cytosol)
   Genes: 1218175.3.4885.peg

19. 1,4-dihydroxy-2-naphthoate octaprenyltransferase (DHNAOT)
   1,4-Dihydroxy-2-naphthoate + all-trans-Octaprenyl diphosphate → 2-Demethylmenaquinone 8 + CO2 + H+ + Diphosphate  (cytosol)
   Genes: 1218175.3.4926.peg

20. S-adenosylmethione:2-demthylmenaquinone methyltransferase (menaquinone 8) (AMMQT8)
   2-Demethylmenaquinone 8 + S-Adenosyl-L-methionine → S-Adenosyl-L-homocysteine + H+ + Menaquinone 8  (cytosol)
   Genes: BTG_RS17520 or BTG_RS02610 or BTG_RS02605

21. naphthoate synthase (NPHS), EC 4.1.3.36
   O-Succinylbenzoyl-CoA → CoA + 1,4-Dihydroxy-2-naphthoate  (cytosol)
   Genes: 1218175.3.4930.peg